iMM_madrid (HelikarLab/COMO): genome-scale metabolic model of Mus musculus
File iMM_madrid.mat in the GitHub repository HelikarLab/COMO.

The model has 10614 reactions, 5839 metabolites and 1865 genes. Metabolites by compartment: cytosol 2129, extracellular space 1579, mitochondrion 690, endoplasmic reticulum 571, peroxisome 312, lysosome 234, Golgi apparatus 228, nucleus 95, mitochondrial intermembrane space 1.

Subsystems (reactions, genes):
- Transport, extracellular: 2652, 291
- Exchange/demand reaction: 1788, 3
- Fatty acid oxidation: 961, 84
- Drug metabolism: 573, 68
- Transport, mitochondrial: 452, 54
- Cholesterol metabolism: 242, 37
- Peptide metabolism: 242, 0
- Fatty acid synthesis: 239, 60
- Transport, endoplasmic reticular: 211, 16
- Bile acid synthesis: 185, 75
- Nucleotide interconversion: 165, 114
- Glycerophospholipid metabolism: 164, 115
- Transport, peroxisomal: 154, 13
- Miscellaneous: 152, 121
- Sphingolipid metabolism: 134, 125
- Transport, lysosomal: 105, 26
- Transport, golgi apparatus: 98, 13
- Tyrosine metabolism: 93, 51
- Eicosanoid metabolism: 93, 38
- Steroid metabolism: 90, 69
- Keratan sulfate degradation: 76, 11
- Transport, nuclear: 71, 4
- Glycosphingolipid metabolism: 71, 51
- Inositol phosphate metabolism: 65, 90
- Folate metabolism: 59, 14
- Glycine, serine, alanine, and threonine metabolism: 48, 29
- Blood group synthesis: 47, 10
- Vitamin A metabolism: 47, 43
- Methionine and cysteine metabolism: 45, 34
- Tryptophan metabolism: 45, 46
- Valine, leucine, and isoleucine metabolism: 45, 40
- Chondroitin synthesis: 45, 41
- Chondroitin sulfate degradation: 44, 10
- Glycolysis/gluconeogenesis: 42, 78
- Starch and sucrose metabolism: 42, 28
- Pentose phosphate pathway: 41, 23
- Arachidonic acid metabolism: 41, 53
- Arginine and proline metabolism: 40, 30
- Phosphatidylinositol phosphate metabolism: 40, 37
- Urea cycle: 40, 23
- Phenylalanine metabolism: 36, 33
- Aminosugar metabolism: 35, 31
- Pyrimidine catabolism: 34, 29
- Purine catabolism: 33, 29
- Pyruvate metabolism: 32, 41
- Lysine metabolism: 31, 43
- Heparan sulfate degradation: 27, 6
- NAD metabolism: 27, 30
- Androgen and estrogen synthesis and metabolism: 26, 55
- Fructose and mannose metabolism: 23, 31
- Keratan sulfate synthesis: 22, 19
- Pyrimidine synthesis: 21, 21
- Citric acid cycle: 20, 28
- Heme synthesis: 19, 10
- Ubiquinone synthesis: 18, 5
- O-glycan metabolism: 18, 23
- N-glycan synthesis: 18, 5
- Tetrahydrobiopterin metabolism: 18, 13
- Glutamate metabolism: 16, 15
- Glutathione metabolism: 16, 20
- Propanoate metabolism: 15, 40
- Cytochrome metabolism: 15, 26
- Purine synthesis: 15, 9
- Glyoxylate and dicarboxylate metabolism: 14, 29
- Galactose metabolism: 14, 18
- Histidine metabolism: 14, 19
- CoA synthesis: 14, 10
- Vitamin D metabolism: 13, 2
- Alanine and aspartate metabolism: 13, 14
- N-glycan degradation: 12, 11
- Biotin metabolism: 12, 2
- Dietary fiber binding: 12, 0
- Vitamin B6 metabolism: 11, 4
- Beta-Alanine metabolism: 10, 15
- Vitamin C metabolism: 10, 11
- Oxidative phosphorylation: 10, 102
- Vitamin B2 metabolism: 9, 10
- Triacylglycerol synthesis: 9, 21
- Linoleate metabolism: 9, 36
- Taurine and hypotaurine metabolism: 8, 6
- C5-branched dibasic acid metabolism: 8, 3
- Leukotriene metabolism: 8, 22
- ROS detoxification: 7, 4
- Exchange and demand reactions: 7, 0
- R group synthesis: 6, 0
- Thiamine metabolism: 6, 2
- Reactions with no subsystem: 6, 2
- N-glycan metabolism: 6, 6
- Hyaluronan metabolism: 5, 7
- Vitamin E metabolism: 5, 0
- Squalene and cholesterol synthesis: 5, 6
- Heme degradation: 4, 6
- CoA catabolism: 4, 6
- Butanoate metabolism: 3, 8
- D-alanine metabolism: 3, 3
- Limonene and pinene degradation: 3, 3
- Nucleotide salvage pathway: 3, 2
- Hippurate metabolism: 2, 0
- Protein formation: 2, 0
- Vitamin B12 metabolism: 1, 0
- Alkaloid synthesis: 1, 1
- Nucleotide sugar metabolism: 1, 1
- Nucleotide metabolism: 1, 1
- Lipoate metabolism: 1, 1

Biomass reaction Generic Human Biomass Reaction: 20.6508 Water [cytosol] + 20.7045 Adenosine Triphosphate [cytosol] + 0.385872 L-Glutamate [cytosol] + 0.352607 L-Aspartate [cytosol] + 0.036117 Guanosine-5'-Triphosphate [cytosol] + 0.279425 L-Asparagine [cytosol] + 0.505626 L-Alanine [cytosol] + 0.046571 L-Cysteine [cytosol] + 0.325996 L-Glutamine [cytosol] + 0.538891 Glycine [cytosol] + 0.392525 L-Serine [cytosol] + 0.31269 L-Threonine [cytosol] + 0.592114 L-Lysine [cytosol] + 0.35926 L-Arginine [cytosol] + 0.153018 L-Methionine [cytosol] + 0.023315 1-Phosphatidyl-1D-Myo-Inositol [cytosol] + 0.039036 Cytidine-5'-Triphosphate [cytosol] + 0.154463 Phosphatidylcholine [cytosol] + 0.055374 Phosphatidylethanolamine [cytosol] + 0.020401 Cholesterol [cytosol] + 0.002914 Phosphatidylglycerol [cytosol] + 0.011658 Cardiolipin [cytosol] + 0.009898 Deoxyguanosine-5'-Triphosphate [nucleus] + 0.009442 Deoxycytidine-5'-Triphosphate [nucleus] + 0.013183 Deoxyadenosine Triphosphate [nucleus] + 0.053446 Uridine-5'-TrIphosphate [cytosol] + 0.013091 Deoxythymidine-5'-Triphosphate [nucleus] + 0.275194 D-Glucose 6-Phosphate [cytosol] + 0.126406 L-Histidine [cytosol] + 0.159671 L-Tyrosine [cytosol] + 0.286078 L-Isoleucine [cytosol] + 0.545544 L-Leucine [cytosol] + 0.013306 L-Tryptophan [cytosol] + 0.259466 L-Phenylalanine [cytosol] + 0.412484 L-Proline [cytosol] + 0.005829 Phosphatidylserine [cytosol] + 0.017486 Sphingomyelin [cytosol] + 0.352607 L-Valine [cytosol] => 20.6508 Adenosine Diphosphate [cytosol] + 20.6508 Proton [cytosol] + 20.6508 Orthophosphate [cytosol]

Biomass reaction biomass_maintenance: 20.6508 Water + 20.7045 Adenosine Triphosphate + 0.38587 L-Glutamate + 0.35261 L-Aspartate + 0.036117 Guanosine-5'-Triphosphate + 0.27942 L-Asparagine + 0.50563 L-Alanine + 0.046571 L-Cysteine + 0.326 L-Glutamine + 0.53889 Glycine + 0.39253 L-Serine + 0.31269 L-Threonine + 0.59211 L-Lysine + 0.35926 L-Arginine + 0.15302 L-Methionine + 0.023315 1-Phosphatidyl-1D-Myo-Inositol + 0.039036 Cytidine-5'-Triphosphate + 0.15446 Phosphatidylcholine + 0.055374 Phosphatidylethanolamine + 0.020401 Cholesterol + 0.002914 Phosphatidylglycerol + 0.011658 Cardiolipin + 0.053446 Uridine-5'-TrIphosphate + 0.27519 D-Glucose 6-Phosphate + 0.12641 L-Histidine + 0.15967 L-Tyrosine + 0.28608 L-Isoleucine + 0.54554 L-Leucine + 0.013306 L-Tryptophan + 0.25947 L-Phenylalanine + 0.41248 L-Proline + 0.005829 Phosphatidylserine + 0.017486 Sphingomyelin + 0.35261 L-Valine => 20.6508 Adenosine Diphosphate + 20.6508 Proton + 20.6508 Orthophosphate